One subsystem of AGORA2 Clostridioides difficile M68, a genome-scale metabolic model of Clostridioides difficile M68, version 2.01: 25 reactions and 44 genes.

1. aldehyde dehydrogenase (aminoacetaldehyde, nad[c]), EC 1.2.1.3
   Aminoacetaldehyde + H2O + NAD+ ⇌ Glycine + 2 H+ + NADH  (cytosol)
   Genes: CDM68_RS11340 or WP_003430481.1

2. acetate kinase, EC 2.7.2.1
   Acetate + ATP ⇌ Acetyl phosphate + ADP  (cytosol)
   Genes: KNZ77_RS05735 or CDM68_RS05795

3. phosphotransacetylase, EC 2.3.1.8
   Acetyl-CoA + phosphate ⇌ Acetyl phosphate + CoA  (cytosol)

4. (R)-Acetoin racemase
   (R)-Acetoin ⇌ (S)-Acetoin  (cytosol)
   Genes: rpe or WP_003430699.1 or CDM68_RS11895 or CDM68_RS15705 or CDM68_RS13265

5. alcohol dehydrogenase (glycerol), EC 1.1.1.1
   D-Glyceraldehyde + H+ + NADH ⇌ Glycerol + NAD+  (cytosol)
   Genes: CDM68_RS15685 or CDM68_RS14955 or CDM68_RS15130 or CDM68_RS01990 or WP_003428681.1 or WP_003425185.1 or WP_003427303.1 or CDM68_RS12010

6. alcohol dehydrogenase Propanal
   H+ + NADH + Propanal ⇌ NAD+ + 1-Propanol  (cytosol)
   Genes: CDM68_RS01555

7. S lactate acetaldehyde lyase formate forming
   L-lactate → Acetaldehyde + Formate  (cytosol)
   Genes: CDM68_RS07535

8. acetaldehyde dehydrogenase (acetylating), EC 1.2.1.10
   Acetaldehyde + CoA + NAD+ ⇌ Acetyl-CoA + H+ + NADH  (cytosol)
   Genes: WP_003428691.1 or (CDM68_RS12010 or CDM68_RS01990 or CDM68_RS09865 or CDM68_RS14955)

9. Acetyl-CoA:carbon-dioxide ligase (ADP-forming), EC 6.4.1.2
   Acetyl-CoA + Carboxybiotin-carboxyl-carrier protein → Holocarboxylase (biotin covalent bound to Lys residue of apoC) + Malonyl-CoA  (cytosol)
   Genes: CDM68_RS09995 and CDM68_RS09990

10. Pyruvate-flavodoxin oxidoreductase (EC 1.2.7.-), EC 1.2.7.1
   Acetyl-CoA + CO2 + Reduced ferredoxin ⇌ CoA + Oxidized ferredoxin + H+ + Pyruvate  (cytosol)
   Genes: CDM68_RS13800

11. 2-Hydroxyethylenedicarboxylate carboxy-lyase (pyruvate-forming)
   CO2 + Pyruvate ⇌ enol-Oxaloacetate + H+  (cytosol)
   Genes: WP_003431030.1

12. 2-Hydroxyethylenedicarboxylate hydro-lyase
   enol-Oxaloacetate ⇌ Acetylenedicarboxylate + H2O  (cytosol)
   Genes: WP_003425755.1

13. acetylenedicarboxylate carboxy-lyase (pyruvate-forming)
   Acetylenedicarboxylate + H2O + H+ ⇌ CO2 + Pyruvate  (cytosol)
   Genes: WP_003425755.1

14. D-Lactate Dehydrogenase, EC 1.1.1.28
   D-lactate + NAD+ ⇌ H+ + NADH + Pyruvate  (cytosol)
   Genes: CDM68_RS02120 or CDM68_RS02120

15. pyruvate formate lyase, EC 2.3.1.54
   CoA + Pyruvate → Acetyl-CoA + Formate  (cytosol)
   Genes: (CDM68_RS05500 or CDM68_RS00980 or CDM68_RS16990 or CDM68_RS04190) or (CDM68_RS16995 or CDM68_RS00990 or CDM68_RS05505 or CDM68_RS04185)

16. Lactaldehyde reductase (glycolaldehyde)
   glycolaldehyde + H+ + NADH ⇌ 1,2-Ethanediol + NAD+  (cytosol)
   Genes: WP_003429067.1

17. L-Lactate dehydrogenase, irreversible
   2 Ferricytochrome c + L-lactate → 2 Ferrocytochrome C + 2 H+ + Pyruvate  (cytosol)
   Genes: WP_003430565.1 or CDM68_RS11150

18. L-Lactate dehydrogenase (ubiquinone), EC 1.1.2.3
   L-lactate + Ubiquinone-8 → Pyruvate + Ubiquinol-8  (cytosol)
   Genes: WP_003430565.1 or CDM68_RS11150

19. L-Lactate dehydrogenase (menaquinone), EC 1.1.2.3
   L-lactate + Menaquinone 8 → Menaquinol 8 + Pyruvate  (cytosol)
   Genes: WP_003430565.1 or CDM68_RS11150

20. Malic Enzyme (NADP), EC 1.1.1.40
   L-malate + NADP+ → CO2 + NADPH + Pyruvate  (cytosol)
   Genes: CDM68_RS05010

21. Methylglyoxal Synthase, EC 4.2.3.3
   Dihydroxyacetone phosphate → methylglyoxal + phosphate  (cytosol)
   Genes: CDM68_RS05695 or WP_003419061.1

22. Lactoylglutathione Lyase, EC 4.4.1.5
   Reduced glutathione + methylglyoxal → (R)-S-lactoylglutathionate(1-)  (cytosol)
   Genes: WP_003428494.1 or CDM68_RS05600

23. Hydroxyacylglutathione Hydrolase, EC 3.1.2.6
   H2O + (R)-S-lactoylglutathionate(1-) → Reduced glutathione + H+ + D-lactate  (cytosol)
   Genes: CDM68_RS14130

24. D-Lactate dehydrogenase irreversible, EC 1.1.2.4, 1.1.2.5
   2 Ferricytochrome c + D-lactate → 2 Ferrocytochrome C + 2 H+ + Pyruvate  (cytosol)
   Genes: CDM68_RS02120

25. D-lactate dehydrogenase, EC 1.1.2.4
   D-lactate + Ubiquinone-8 → Pyruvate + Ubiquinol-8  (cytosol)
   Genes: CDM68_RS02120

Subsystem: Pyruvate metabolism